Metabolic pathways - Streptomyces ferrugineus (part 9 of 9)
KEGG pathway sfeu01100
Organism: Streptomyces ferrugineus (Prokaryotes > Bacteria > Actinomycetota > Streptomyces)
The steps and any description are KEGG's general ones. This genome's genes are matched to them by orthology.
Only part of this genome's gene assignments is listed here.

## Further reactions
  (R)-S-Lactoylglutathione <=> (R)-Lactate. (R)-S-Lactoylglutathione + H2O <=> Glutathione + (R)-Lactate (R01736, EC 3.1.2.6). Catalysed by hydroxyacylglutathione hydrolase: IM697_15125.
  Quinate <=> 3-Dehydroquinate. Quinate + NAD+ <=> 3-Dehydroquinate + NADH + H+ (R01872, EC 1.1.1.24). Catalysed by quinate/shikimate dehydrogenase (NAD+): IM697_29355.
  O-Acetyl-L-homoserine <=> L-Homocysteine. O-Acetyl-L-homoserine + Thiosulfate + Thioredoxin + H+ <=> L-Homocysteine + Sulfite + Thioredoxin disulfide + Acetate (R02026). Catalysed by cystathionine gamma-synthase: IM697_39065.
  Imidazole-4-acetaldehyde <=> Imidazole-4-acetate. Imidazole-4-acetaldehyde + NAD+ + H2O <=> Imidazole-4-acetate + NADH + H+ (R04065, EC 1.2.1.3). Catalysed by aldehyde dehydrogenase (NAD+): IM697_10010, IM697_13930, IM697_30590, IM697_39240, IM697_42275.
  N-Methylhistamine <=> Methylimidazole acetaldehyde. N-Methylhistamine + H2O + Oxygen <=> Methylimidazole acetaldehyde + Ammonia + Hydrogen peroxide (R04674, EC 1.4.3.4). Catalysed by monoamine oxidase: IM697_04345, IM697_22465, IM697_43905.
  Mannitol <=> D-Mannitol 1-phosphate. D-Mannitol 1-phosphate + H2O <=> Mannitol + Orthophosphate (R02167, EC 3.1.3.22). Catalysed by mannitol-1-/sugar-/sorbitol-6-phosphatase: IM697_09885, IM697_14810.
  Nicotinamide-beta-riboside <=> Nicotinamide. Nicotinamide-beta-riboside + Orthophosphate <=> Nicotinamide + alpha-D-Ribose 1-phosphate (R02294, EC 2.4.2.1). Catalysed by purine-nucleoside phosphorylase: IM697_39220.
  Nicotinamide-beta-riboside <=> Nicotinamide D-ribonucleotide. Nicotinamide D-ribonucleotide + H2O <=> Nicotinamide-beta-riboside + Orthophosphate (R02323, EC 3.1.3.5). Catalysed by 5'-nucleotidase: IM697_02860; 5'-nucleotidase: IM697_06865.
  Nicotinamide D-ribonucleotide <=> NAD+. NAD+ + H2O <=> AMP + Nicotinamide D-ribonucleotide (R00103, EC 3.6.1.22). Catalysed by NAD+ diphosphatase: nudC.
  Nicotinamide D-ribonucleotide <=> NAD+. ATP + Nicotinamide D-ribonucleotide <=> Diphosphate + NAD+ (R00137, EC 2.7.7.18). Catalysed by nicotinate-nucleotide adenylyltransferase: IM697_08300.
  Nicotinamide D-ribonucleotide <=> Nicotinate D-ribonucleotide. Nicotinamide D-ribonucleotide + H2O <=> Nicotinate D-ribonucleotide + Ammonia (R02322, EC 3.5.1.42). Catalysed by nicotinamide-nucleotide amidase: IM697_34365.
  L-Rhamnose <=> L-Rhamnulose (R02437, EC 5.3.1.14). Catalysed by L-rhamnose isomerase / sugar isomerase: rhaI (IM697_20230).
  L-Rhamnulose <=> L-Rhamnulose 1-phosphate. ATP + L-Rhamnulose <=> ADP + L-Rhamnulose 1-phosphate (R03014, EC 2.7.1.5). Catalysed by rhamnulokinase: IM697_20220.
  Deoxycytidine <=> Deoxyuridine. Deoxycytidine + H2O <=> Deoxyuridine + Ammonia (R02485, EC 3.5.4.5). Catalysed by cytidine deaminase: IM697_39360.
  Deoxyuridine <=> dUMP. ATP + Deoxyuridine <=> ADP + dUMP (R02099, EC 2.7.1.21). Catalysed by thymidine kinase: IM697_33895.
  Deoxyuridine <=> dUMP. dUMP + H2O <=> Deoxyuridine + Orthophosphate (R02102, EC 3.1.3.5). Catalysed by 5'-nucleotidase: IM697_02860; 5'-nucleotidase: IM697_06865.
  Deoxyuridine <=> Uracil. Deoxyuridine + Orthophosphate <=> Uracil + 2-Deoxy-D-ribose 1-phosphate (R02484, EC 2.4.2.4, 2.4.2.1). Catalysed by thymidine phosphorylase: IM697_39355; purine-nucleoside phosphorylase: IM697_39220.
  beta-D-Fructose 6-phosphate <=> alpha-D-Glucose 6-phosphate. alpha-D-Glucose 6-phosphate <=> beta-D-Fructose 6-phosphate (R02740, EC 5.3.1.9). Catalysed by glucose-6-phosphate isomerase: pgi.
  2-Deoxy-D-ribose 5-phosphate <=> D-Glyceraldehyde 3-phosphate. 2-Deoxy-D-ribose 5-phosphate <=> D-Glyceraldehyde 3-phosphate + Acetaldehyde (R01066, EC 4.1.2.4). Catalysed by deoxyribose-phosphate aldolase: deoC (IM697_39235).
  2-Deoxy-D-ribose 5-phosphate <=> Deoxyribose. 2-Deoxy-D-ribose 5-phosphate + ADP <=> Deoxyribose + ATP (R02750, EC 2.7.1.15). Catalysed by ribokinase: IM697_07420, rbsK.
  3-Oxoacyl-[acyl-carrier protein] <=> (3R)-3-Hydroxyacyl-[acyl-carrier protein]. (3R)-3-Hydroxyacyl-[acyl-carrier protein] + NADP+ <=> 3-Oxoacyl-[acyl-carrier protein] + NADPH + H+ (R02767, EC 1.1.1.100). Catalysed by 3-oxoacyl-[acyl-carrier protein] reductase: IM697_07645, IM697_11815, IM697_13140, fabG, IM697_16525, IM697_23350, IM697_31515, IM697_34350, IM697_41375.
  UDP-N-acetylmuramoyl-L-alanine <=> UDP-N-acetylmuramoyl-L-alanyl-D-glutamate. ATP + UDP-N-acetylmuramoyl-L-alanine + D-Glutamate <=> ADP + Orthophosphate + UDP-N-acetylmuramoyl-L-alanyl-D-glutamate (R02783, EC 6.3.2.9). Catalysed by UDP-N-acetylmuramoylalanine--D-glutamate ligase: IM697_11460.
  UDP-N-acetylmuramoyl-L-alanyl-gamma-D-glutamyl-L-lysine <=> UDPMurNAc(oyl-L-Ala-D-gamma-Glu-L-Lys-D-Ala-D-Ala). ATP + UDP-N-acetylmuramoyl-L-alanyl-gamma-D-glutamyl-L-lysine + D-Alanyl-D-alanine <=> ADP + Orthophosphate + UDPMurNAc(oyl-L-Ala-D-gamma-Glu-L-Lys-D-Ala-D-Ala) (R04573, EC 6.3.2.10). Catalysed by UDP-N-acetylmuramoyl-tripeptide--D-alanyl-D-alanine ligase: IM697_11450.
  UDPMurNAc(oyl-L-Ala-D-gamma-Glu-L-Lys-D-Ala-D-Ala) <=> MurAc(oyl-L-Ala-D-gamma-Glu-L-Lys-D-Ala-D-Ala)-diphospho-undecaprenol. UDPMurNAc(oyl-L-Ala-D-gamma-Glu-L-Lys-D-Ala-D-Ala) + di-trans,poly-cis-Undecaprenyl phosphate <=> UMP + MurAc(oyl-L-Ala-D-gamma-Glu-L-Lys-D-Ala-D-Ala)-diphospho-undecaprenol (R05629, EC 2.7.8.13). Catalysed by phospho-N-acetylmuramoyl-pentapeptide-transferase: IM697_11455.
  MurAc(oyl-L-Ala-D-gamma-Glu-L-Lys-D-Ala-D-Ala)-diphospho-undecaprenol <=> Undecaprenyl-diphospho-N-acetylmuramoyl-(N-acetylglucosamine)-L-alanyl-gamma-D-glutamyl-L-lysyl-D-alanyl-D-alanine. MurAc(oyl-L-Ala-D-gamma-Glu-L-Lys-D-Ala-D-Ala)-diphospho-undecaprenol + UDP-N-acetyl-alpha-D-glucosamine <=> Undecaprenyl-diphospho-N-acetylmuramoyl-(N-acetylglucosamine)-L-alanyl-gamma-D-glutamyl-L-lysyl-D-alanyl-D-alanine + UDP (R05662, EC 2.4.1.227). Catalysed by UDP-N-acetylglucosamine--N-acetylmuramyl-(pentapeptide) pyrophosphoryl-undecaprenol N-acetylglucosamine transferase: murG.
  Undecaprenyl-diphospho-N-acetylmuramoyl-(N-acetylglucosamine)-L-alanyl-gamma-D-glutamyl-L-lysyl-D-alanyl-D-alanine <=> Undecaprenyl-diphospho-N-acetylmuramoyl-(N-acetylglucosamine)-L-alanyl-D-isoglutaminyl-L-lysyl-D-alanyl-D-alanine. ATP + Undecaprenyl-diphospho-N-acetylmuramoyl-(N-acetylglucosamine)-L-alanyl-gamma-D-glutamyl-L-lysyl-D-alanyl-D-alanine + Ammonia <=> ADP + Orthophosphate + Undecaprenyl-diphospho-N-acetylmuramoyl-(N-acetylglucosamine)-L-alanyl-D-isoglutaminyl-L-lysyl-D-alanyl-D-alanine (R05030, EC 6.3.5.13). Catalysed by lipid II isoglutaminyl synthase (glutamine-hydrolysing): IM697_16970; lipid II isoglutaminyl synthase (glutamine-hydrolysing): IM697_16975.
  XTP <=> Xanthosine 5'-phosphate. XTP + H2O <=> Xanthosine 5'-phosphate + Diphosphate (R02720, EC 3.6.1.66). Catalysed by XTP/dITP diphosphohydrolase: rdgB.
  5-Hydroxyindoleacetaldehyde <=> Serotonin. Serotonin + H2O + Oxygen <=> 5-Hydroxyindoleacetaldehyde + Ammonia + Hydrogen peroxide (R02908, EC 1.4.3.4). Catalysed by monoamine oxidase: IM697_04345, IM697_22465, IM697_43905.
  Pantetheine <=> Pantetheine 4'-phosphate. ATP + Pantetheine <=> ADP + Pantetheine 4'-phosphate (R02971, EC 2.7.1.33). Catalysed by type I pantothenate kinase: IM697_40470; type III pantothenate kinase: IM697_42060.
  Vinylacetyl-CoA <=> Crotonoyl-CoA (R03031, EC 5.3.3.3). Catalysed by 4-hydroxybutyryl-CoA dehydratase / vinylacetyl-CoA-Delta-isomerase: IM697_23390.
  UDP-N-acetylmuramoyl-L-alanine <=> UDP-N-acetylmuramate. ATP + UDP-N-acetylmuramate + L-Alanine <=> ADP + Orthophosphate + UDP-N-acetylmuramoyl-L-alanine (R03193, EC 6.3.2.8). Catalysed by UDP-N-acetylmuramate--alanine ligase: IM697_32925.
  O-Acetyl-L-homoserine <=> L-Cystathionine. O-Acetyl-L-homoserine + L-Cysteine <=> L-Cystathionine + Acetate (R03217, EC 2.5.1.48). Catalysed by cystathionine gamma-synthase: IM697_39065.
  4-Trimethylammoniobutanal <=> 4-Trimethylammoniobutanoate. 4-Trimethylammoniobutanal + NAD+ + H2O <=> 4-Trimethylammoniobutanoate + NADH + H+ (R03283, EC 1.2.1.3). Catalysed by aldehyde dehydrogenase (NAD+): IM697_10010, IM697_13930, IM697_30590, IM697_39240, IM697_42275.
  2-Carboxy-2,5-dihydro-5-oxofuran-2-acetate <=> 3-Carboxy-cis,cis-muconate (R03307, EC 5.5.1.2). Catalysed by 3-carboxy-cis,cis-muconate cycloisomerase: pcaB (IM697_28785).
  3-Carboxy-cis,cis-muconate <=> 3,4-Dihydroxybenzoate. 3,4-Dihydroxybenzoate + Oxygen <=> 3-Carboxy-cis,cis-muconate (R01631, EC 1.13.11.3). Catalysed by protocatechuate 3,4-dioxygenase, alpha subunit: pcaG (IM697_28780); protocatechuate 3,4-dioxygenase, beta subunit: pcaH (IM697_28775).
  L-Hydroxylysine <=> 5-Phosphooxy-L-lysine. GTP + L-Hydroxylysine <=> GDP + 5-Phosphooxy-L-lysine (R03378, EC 2.7.1.81). Catalysed by hydroxylysine kinase: IM697_30505.
  2-Carboxy-2,5-dihydro-5-oxofuran-2-acetate <=> 2-Oxo-2,3-dihydrofuran-5-acetate. 2-Carboxy-2,5-dihydro-5-oxofuran-2-acetate <=> 2-Oxo-2,3-dihydrofuran-5-acetate + CO2 (R03470, EC 4.1.1.44). Catalysed by 3-oxoadipate enol-lactonase / 4-carboxymuconolactone decarboxylase: pcaD, pcaC.
  2',3'-Cyclic AMP <=> 3'-AMP. 2',3'-Cyclic AMP + H2O <=> 3'-AMP (R03537, EC 3.1.4.16). Catalysed by 2',3'-cyclic-nucleotide 2'-phosphodiesterase / 3'-nucleotidase: IM697_11915.
  3'-AMP <=> Adenosine. 3'-AMP + H2O <=> Adenosine + Orthophosphate (R01562, EC 3.1.3.6). Catalysed by 2',3'-cyclic-nucleotide 2'-phosphodiesterase / 3'-nucleotidase: IM697_11915.
  2',3'-Cyclic UMP <=> 3'-UMP. 2',3'-Cyclic UMP + H2O <=> 3'-UMP (R03538, EC 3.1.4.16). Catalysed by 2',3'-cyclic-nucleotide 2'-phosphodiesterase / 3'-nucleotidase: IM697_11915.
  3'-UMP <=> Uridine. 3'-UMP + H2O <=> Uridine + Orthophosphate (R01877, EC 3.1.3.6). Catalysed by 2',3'-cyclic-nucleotide 2'-phosphodiesterase / 3'-nucleotidase: IM697_11915.
  Carbamate <=> Carbamoyl phosphate. ATP + Carbamate <=> ADP + Carbamoyl phosphate (R01395, EC 2.7.2.2, 6.3.5.5). Catalysed by carbamate kinase: IM697_26375; carbamoyl-phosphate synthase large subunit: carB; carbamoyl-phosphate synthase small subunit: carA.
  D-Allose 6-phosphate <=> D-Allulose 6-phosphate (R09030, EC 5.3.1.6). Catalysed by ribose 5-phosphate isomerase B: IM697_08020, IM697_19020.
  L-Selenocysteine <=> L-Alanine + Hydrogen selenide. L-Selenocysteine + Reduced acceptor <=> Hydrogen selenide + L-Alanine + Acceptor (R03599, EC 4.4.1.16). Catalysed by cysteine desulfurase / selenocysteine lyase: IM697_12535, IM697_18900.
  5,6-Dihydroxyindole <=> Indole-5,6-quinone. 2 5,6-Dihydroxyindole + Oxygen <=> 2 Indole-5,6-quinone + 2 H2O (R04884, EC 1.14.18.1). Catalysed by tyrosinase: IM697_07615, IM697_25760.
  2-Dehydro-3-deoxy-L-fuconate <=> L-Fuconate. L-Fuconate <=> 2-Dehydro-3-deoxy-L-fuconate + H2O (R03688, EC 4.2.1.68). Catalysed by L-fuconate dehydratase: IM697_27220.
  Aminoacetone <=> Methylglyoxal. Aminoacetone + H2O + Oxygen <=> Methylglyoxal + Ammonia + Hydrogen peroxide (R02529, EC 1.4.3.21, 1.4.3.4). Catalysed by monoamine oxidase: IM697_04345, IM697_22465, IM697_43905; primary-amine oxidase: IM697_32555.
  Phylloquinone <=> Phylloquinol. Phylloquinone + NADH + H+ <=> Phylloquinol + NAD+ (R03816, EC 1.6.5.2). Catalysed by NAD(P)H dehydrogenase (quinone): IM697_21455; NAD(P)H dehydrogenase (quinone): IM697_03120, IM697_41060.
  Glutaminyl-tRNA <=> L-Glutamyl-tRNA(Gln). Glutaminyl-tRNA + L-Glutamate + Orthophosphate + ADP <=> L-Glutamyl-tRNA(Gln) + L-Glutamine + ATP + H2O (R03905, EC 6.3.5.7). Catalysed by aspartyl-tRNA(Asn)/glutamyl-tRNA(Gln) amidotransferase subunit A: IM697_07005, IM697_23050, gatA (IM697_35795); aspartyl-tRNA(Asn)/glutamyl-tRNA(Gln) amidotransferase subunit B: gatB (IM697_35785); aspartyl-tRNA(Asn)/glutamyl-tRNA(Gln) amidotransferase subunit C: gatC (IM697_35800).
  2',3'-Cyclic CMP <=> 3'-CMP. 2',3'-Cyclic CMP + H2O <=> 3'-CMP (R03929, EC 3.1.4.16). Catalysed by 2',3'-cyclic-nucleotide 2'-phosphodiesterase / 3'-nucleotidase: IM697_11915.
  3'-CMP <=> Cytidine. 3'-CMP + H2O <=> Cytidine + Orthophosphate (R02370, EC 3.1.3.6). Catalysed by 2',3'-cyclic-nucleotide 2'-phosphodiesterase / 3'-nucleotidase: IM697_11915.
  3-Hydroxyisovaleryl-CoA <=> 3-Methylcrotonyl-CoA. 3-Hydroxyisovaleryl-CoA <=> 3-Methylcrotonyl-CoA + H2O (R04137, EC 4.2.1.17). Catalysed by enoyl-CoA hydratase: IM697_36005; 3-hydroxyacyl-CoA dehydrogenase / enoyl-CoA hydratase / 3-hydroxybutyryl-CoA epimerase: IM697_28625.
  Globoside <=> alpha-D-Galactosyl-(1->4)-beta-D-galactosyl-(1->4)-beta-D-glucosyl-(1<->1)-ceramide. alpha-D-Galactosyl-(1->4)-beta-D-galactosyl-(1->4)-beta-D-glucosyl-(1<->1)-ceramide + N-Acetyl-D-galactosamine <=> Globoside + H2O (R04184, EC 3.2.1.52). Catalysed by hexosaminidase: IM697_06340, IM697_07190, IM697_23140, IM697_27265, IM697_39580.
  alpha-D-Galactosyl-(1->4)-beta-D-galactosyl-(1->4)-beta-D-glucosyl-(1<->1)-ceramide <=> Lactosylceramide. alpha-D-Galactosyl-(1->4)-beta-D-galactosyl-(1->4)-beta-D-glucosyl-(1<->1)-ceramide + H2O <=> D-Galactose + Lactosylceramide (R03618, EC 3.2.1.22). Catalysed by alpha-galactosidase: IM697_02045, IM697_18670, IM697_19930, IM697_19965, IM697_21170, IM697_28415.
  (2S,3S)-3-Hydroxy-2-methylbutanoyl-CoA <=> 2-Methylacetoacetyl-CoA. (2S,3S)-3-Hydroxy-2-methylbutanoyl-CoA + NAD+ <=> 2-Methylacetoacetyl-CoA + NADH + H+ (R04203, EC 1.1.1.35). Catalysed by 3-hydroxyacyl-CoA dehydrogenase / enoyl-CoA hydratase / 3-hydroxybutyryl-CoA epimerase: IM697_28625.
  (2S,3S)-3-Hydroxy-2-methylbutanoyl-CoA <=> 2-Methylbut-2-enoyl-CoA. (2S,3S)-3-Hydroxy-2-methylbutanoyl-CoA <=> 2-Methylbut-2-enoyl-CoA + H2O (R04204, EC 4.2.1.17). Catalysed by enoyl-CoA hydratase: IM697_36005; 3-hydroxyacyl-CoA dehydrogenase / enoyl-CoA hydratase / 3-hydroxybutyryl-CoA epimerase: IM697_28625.
  2-Methylbut-2-enoyl-CoA <=> (S)-2-Methylbutanoyl-CoA. (S)-2-Methylbutanoyl-CoA + Acceptor <=> 2-Methylbut-2-enoyl-CoA + Reduced acceptor (R03172, EC 1.3.8.5, 1.3.8.7). Catalysed by acyl-CoA dehydrogenase: IM697_14045, IM697_23460; short-chain 2-methylacyl-CoA dehydrogenase: IM697_07225.
  (1E)-4-Oxobut-1-ene-1,2,4-tricarboxylate <=> (1E,3E)-4-Hydroxybuta-1,3-diene-1,2,4-tricarboxylate (R07839, EC 5.3.2.8). Catalysed by 4-oxalomesaconate tautomerase: IM697_27680.
  4-Hydroxyphenylethanol <=> 4-Hydroxyphenylacetaldehyde. 4-Hydroxyphenylethanol + NAD+ <=> 4-Hydroxyphenylacetaldehyde + NADH + H+ (R04304, EC 1.1.1.90). Catalysed by aryl-alcohol dehydrogenase: IM697_20440.
  O-1-Alk-1-enyl-2-acyl-sn-glycero-3-phosphoethanolamine <=> 1-Alkenyl-2-acylglycerol. O-1-Alk-1-enyl-2-acyl-sn-glycero-3-phosphoethanolamine + H2O <=> 1-Alkenyl-2-acylglycerol + Ethanolamine phosphate (R07381, EC 3.1.4.3). Catalysed by phospholipase C: IM697_28835.
  4-Carboxy-4-hydroxy-2-oxoadipate <=> (1E)-4-Oxobut-1-ene-1,2,4-tricarboxylate. 4-Carboxy-4-hydroxy-2-oxoadipate <=> (1E)-4-Oxobut-1-ene-1,2,4-tricarboxylate + H2O (R04478, EC 4.2.1.83). Catalysed by 4-oxalomesaconate hydratase: IM697_27690.
  N-Acetyl-D-galactosaminyl-(N-acetylneuraminyl)-D-galactosyl-D-glucosylceramide <=> GM3. N-Acetyl-D-galactosaminyl-(N-acetylneuraminyl)-D-galactosyl-D-glucosylceramide + H2O <=> GM3 + N-Acetyl-D-galactosamine (R04586, EC 3.2.1.52). Catalysed by hexosaminidase: IM697_06340, IM697_07190, IM697_23140, IM697_27265, IM697_39580.
  GM3 <=> Lactosylceramide. Lactosylceramide + N-Acetylneuraminate <=> GM3 + H2O (R03491, EC 3.2.1.18). Catalysed by sialidase-1: IM697_08645, IM697_10500, IM697_29815.
  Cortolone <=> Tetrahydrocortisone. Cortolone + NAD+ <=> Tetrahydrocortisone + NADH + H+ (R04831, EC 1.1.1.53). Catalysed by 3alpha(or 20beta)-hydroxysteroid dehydrogenase: IM697_04510.
  Cortol <=> Urocortisol. Cortol + NAD+ <=> Urocortisol + NADH + H+ (R04834, EC 1.1.1.53). Catalysed by 3alpha(or 20beta)-hydroxysteroid dehydrogenase: IM697_04510.
  Pregnanediol <=> Pregnanolone. Pregnanediol + NAD+ <=> Pregnanolone + NADH + H+ (R04847, EC 1.1.1.53). Catalysed by 3alpha(or 20beta)-hydroxysteroid dehydrogenase: IM697_04510.
  3-(3-Hydroxyphenyl)propanoic acid <=> 3-(2,3-Dihydroxyphenyl)propanoate. 3-(3-Hydroxyphenyl)propanoic acid + Oxygen + NADH + H+ <=> 3-(2,3-Dihydroxyphenyl)propanoate + H2O + NAD+ (R06786, EC 1.14.13.127). Catalysed by 3-(3-hydroxy-phenyl)propionate hydroxylase: IM697_28960, IM697_39765.
  Phenylpropanoate <=> cis-3-(Carboxy-ethyl)-3,5-cyclo-hexadiene-1,2-diol. Phenylpropanoate + Oxygen + NADH + H+ <=> cis-3-(Carboxy-ethyl)-3,5-cyclo-hexadiene-1,2-diol + NAD+ (R06782, EC 1.14.12.19). Catalysed by 3-phenylpropionate/trans-cinnamate dioxygenase ferredoxin reductase component: IM697_09095, IM697_11345, IM697_27570, IM697_37720.
  5-Hydroxyindoleacetaldehyde <=> 5-Hydroxyindoleacetate. 5-Hydroxyindoleacetaldehyde + NAD+ + H2O <=> 5-Hydroxyindoleacetate + H+ + NADH (R04903, EC 1.2.1.3). Catalysed by aldehyde dehydrogenase (NAD+): IM697_10010, IM697_13930, IM697_30590, IM697_39240, IM697_42275.
  5-Hydroxykynurenamine <=> 4,6-Dihydroxyquinoline. 5-Hydroxykynurenamine + H2O + Oxygen <=> 4,6-Dihydroxyquinoline + Ammonia + Hydrogen peroxide + H2O (R04908, EC 1.4.3.4). Catalysed by monoamine oxidase: IM697_04345, IM697_22465, IM697_43905.
  Se-Methyl-L-selenocysteine <=> Methaneselenol. Se-Methyl-L-selenocysteine + H2O <=> Pyruvate + Ammonia + Methaneselenol (R09366, EC 4.4.1.1). Catalysed by cystathionine gamma-lyase: IM697_01340.
  L-Selenocysteine <=> L-Selenocystathionine. O-Phosphorylhomoserine + L-Selenocysteine <=> L-Selenocystathionine + Orthophosphate (R04944, EC 2.5.1.48). Catalysed by cystathionine gamma-synthase: IM697_39065.
  L-Selenocystathionine <=> Selenohomocysteine. L-Selenocystathionine + H2O <=> Selenohomocysteine + Ammonia + Pyruvate (R04941, EC 4.4.1.13). Catalysed by cysteine-S-conjugate beta-lyase: IM697_20975, IM697_23520.
  Selenohomocysteine <=> L-Selenomethionine. Selenohomocysteine + 5-Methyltetrahydropteroyltri-L-glutamate <=> L-Selenomethionine + Tetrahydropteroyltri-L-glutamate (R09365, EC 2.1.1.13, 2.1.1.14). Catalysed by 5-methyltetrahydrofolate--homocysteine methyltransferase: metH; 5-methyltetrahydropteroyltriglutamate--homocysteine methyltransferase: metE.
  L-Selenomethionine <=> Methaneselenol. L-Selenomethionine + H2O <=> Methaneselenol + Ammonia + 2-Oxobutanoate (R04770, EC 4.4.1.1, 4.4.1.11). Catalysed by cystathionine gamma-lyase: IM697_01340; methionine-gamma-lyase: IM697_16540.
  L-Selenomethionine <=> Selenomethionyl-tRNA(Met). ATP + L-Selenomethionine + tRNA(Met) <=> AMP + Diphosphate + Selenomethionyl-tRNA(Met) (R04773, EC 6.1.1.10). Catalysed by methionyl-tRNA synthetase: IM697_00600.
  L-Selenocysteine <=> L-Selenocystathionine. O-Succinyl-L-homoserine + L-Selenocysteine <=> L-Selenocystathionine + Succinate (R04946, EC 2.5.1.48). Catalysed by cystathionine gamma-synthase: IM697_39065.
  GA2 <=> Lactosylceramide. GA2 + H2O <=> Lactosylceramide + N-Acetyl-D-galactosamine (R03492, EC 3.2.1.52). Catalysed by hexosaminidase: IM697_06340, IM697_07190, IM697_23140, IM697_27265, IM697_39580.
  2',3'-Cyclic GMP <=> Guanosine 3'-phosphate. 2',3'-Cyclic GMP + H2O <=> Guanosine 3'-phosphate (R05135, EC 3.1.4.16). Catalysed by 2',3'-cyclic-nucleotide 2'-phosphodiesterase / 3'-nucleotidase: IM697_11915.
  Guanosine 3'-phosphate <=> Guanosine. Guanosine 3'-phosphate + H2O <=> Guanosine + Orthophosphate (R02148, EC 3.1.3.6). Catalysed by 2',3'-cyclic-nucleotide 2'-phosphodiesterase / 3'-nucleotidase: IM697_11915.
  trans-3-Chloroacrylic acid <=> trans-3-Chloroallyl aldehyde. trans-3-Chloroallyl aldehyde + H2O <=> trans-3-Chloroacrylic acid + 2 H+ (R05237, EC 1.2.1.3). Catalysed by aldehyde dehydrogenase (NAD+): IM697_10010, IM697_13930, IM697_30590, IM697_39240, IM697_42275.
  trans-3-Chloroallyl aldehyde <=> trans-3-Chloro-2-propene-1-ol. trans-3-Chloro-2-propene-1-ol + NAD+ <=> trans-3-Chloroallyl aldehyde + NADH + H+ (R05233, EC 1.1.1.1). Catalysed by S-(hydroxymethyl)glutathione dehydrogenase / alcohol dehydrogenase: IM697_10150, IM697_13935; acetaldehyde dehydrogenase / alcohol dehydrogenase: adhE; alcohol dehydrogenase, propanol-preferring: IM697_07465, IM697_25775, IM697_26360, IM697_28090.
  cis-3-Chloroacrylic acid <=> cis-3-Chloroallyl aldehyde. cis-3-Chloroallyl aldehyde + H2O <=> cis-3-Chloroacrylic acid + 2 H+ (R05238, EC 1.2.1.3). Catalysed by aldehyde dehydrogenase (NAD+): IM697_10010, IM697_13930, IM697_30590, IM697_39240, IM697_42275.
  cis-3-Chloroallyl aldehyde <=> cis-3-Chloro-2-propene-1-ol. cis-3-Chloro-2-propene-1-ol + NAD+ <=> cis-3-Chloroallyl aldehyde + NADH + H+ (R05234, EC 1.1.1.1). Catalysed by S-(hydroxymethyl)glutathione dehydrogenase / alcohol dehydrogenase: IM697_10150, IM697_13935; acetaldehyde dehydrogenase / alcohol dehydrogenase: adhE; alcohol dehydrogenase, propanol-preferring: IM697_07465, IM697_25775, IM697_26360, IM697_28090.
  Chloroacetic acid <=> Chloroacetaldehyde. Chloroacetaldehyde + NAD+ + H2O <=> Chloroacetic acid + NADH + H+ (R05286, EC 1.2.1.3). Catalysed by aldehyde dehydrogenase (NAD+): IM697_10010, IM697_13930, IM697_30590, IM697_39240, IM697_42275.
  Chloroacetic acid <=> Glycolate. Chloroacetic acid + H2O <=> Glycolate + Hydrochloric acid (R05287, EC 3.8.1.2, 3.8.1.3). Catalysed by 2-haloacid dehalogenase: IM697_30580, IM697_30675; haloacetate dehalogenase: IM697_25290.
  Adipate semialdehyde <=> Adipate. Adipate semialdehyde + NADP+ + H2O <=> Adipate + NADPH + H+ (R05099, EC 1.2.1.4). Catalysed by NADP-dependent aldehyde dehydrogenase: IM697_12885.
  2-Chloromaleylacetate <=> 2-Maleylacetate. 2-Chloromaleylacetate + NADH <=> 2-Maleylacetate + NAD+ + Cl- (R05355, EC 1.3.1.32). Catalysed by maleylacetate reductase: IM697_19740.
  4-Chlorophenol <=> 4-Chlorocatechol. 4-Chlorophenol + Oxygen + NADPH + H+ <=> 4-Chlorocatechol + NADP+ + H2O (R05441, EC 1.14.13.20). Catalysed by 2,4-dichlorophenol 6-monooxygenase: IM697_19750.
  Cobalt-precorrin 3 <=> Cobalt-precorrin 4. Cobalt-precorrin 3 + S-Adenosyl-L-methionine <=> Cobalt-precorrin 4 + S-Adenosyl-L-homocysteine (R05809, EC 2.1.1.131). Catalysed by cobalt-precorrin 5A hydrolase / cobalt-factor III methyltransferase / precorrin-3B C17-methyltransferase: cobJ.
  L-Allothreonine <=> Glycine. L-Allothreonine <=> Glycine + Acetaldehyde (R06171, EC 4.1.2.48). Catalysed by threonine aldolase: IM697_17945.
  (R,R)-Tartaric acid <=> 2-Hydroxy-3-oxosuccinate. (R,R)-Tartaric acid + NAD+ <=> 2-Hydroxy-3-oxosuccinate + NADH + H+ (R06180, EC 1.1.1.93). Catalysed by tartrate dehydrogenase/decarboxylase / D-malate dehydrogenase: IM697_22345.
  7,9,12-Decaketide intermediate 4 <=> 7,9,12-Decaketide intermediate 5. 7,9,12-Decaketide intermediate 4 + NADPH + H+ <=> 7,9,12-Decaketide intermediate 5 + NADP+ (R09264, EC 1.1.1.-). Catalysed by ketoreductase: IM697_37750.
  1D-chiro-Inositol <=> 1-Keto-D-chiro-inositol. 1D-chiro-Inositol + NAD+ <=> 1-Keto-D-chiro-inositol + NADH + H+ (R09951, EC 1.1.1.369). Catalysed by myo-inositol 2-dehydrogenase / D-chiro-inositol 1-dehydrogenase: IM697_17575, IM697_27710, IM697_27735, IM697_27745, IM697_31385, IM697_31760.
  Linamarin <=> Acetone cyanohydrin. Linamarin + H2O <=> Acetone cyanohydrin + beta-D-Glucose (R10040, EC 3.2.1.21). Catalysed by beta-glucosidase: IM697_09600, IM697_22295, IM697_23145, IM697_32890, IM697_34890; beta-glucosidase: IM697_07115, IM697_08605.
  Propan-2-ol <=> Acetone. Propan-2-ol + NAD+ <=> Acetone + NADH + H+ (R10703, EC 1.1.1.-). Catalysed by alcohol dehydrogenase: IM697_26515.
  (S)-2-Aminobutanoate <=> 2-Oxobutanoate. (S)-2-Aminobutanoate + 2-Oxoglutarate <=> 2-Oxobutanoate + L-Glutamate (R10991, EC 2.6.1.42). Catalysed by branched-chain amino acid aminotransferase: IM697_14915, IM697_35625, IM697_42415.
  (S)-2-Aminobutanoate <=> gamma-L-Glutamyl-L-2-aminobutyrate. ATP + L-Glutamate + (S)-2-Aminobutanoate <=> ADP + Orthophosphate + gamma-L-Glutamyl-L-2-aminobutyrate (R10993, EC 6.3.2.2). Catalysed by glutamate---cysteine ligase: egtA.
  Bilirubin <=> Biliverdin. Bilirubin + Oxidised coenzyme F420-(gamma-Glu)n <=> Biliverdin + Reduced coenzyme F420-(gamma-Glu)n (R12481, EC 1.3.98.-). Catalysed by F420H(2)-dependent biliverdin reductase: IM697_43710.
  Daidzin <=> Daidzein. Daidzin + H2O <=> Daidzein + beta-D-Glucose (R13051, EC 3.2.1.21). Catalysed by beta-glucosidase: IM697_09600, IM697_22295, IM697_23145, IM697_32890, IM697_34890; beta-glucosidase: IM697_07115, IM697_08605.
  Acyl-[acyl-carrier protein] + Malonyl-[acyl-carrier protein] <=> 3-Oxoacyl-[acyl-carrier protein] + CO2 + Acyl-carrier protein (R02768, EC 2.3.1.179). Catalysed by 3-oxoacyl-[acyl-carrier-protein] synthase II: IM697_03350, IM697_09620, IM697_30775, IM697_36945.

## Other genes on the map
  IM697_05290: fatty acid desaturase [K00507; EC 1.14.19.1]
  atpB (IM697_36530): F-type H+-transporting ATPase subunit a [K02108]
  atpE (IM697_36525): F-type H+-transporting ATPase subunit c [K02110]
  IM697_36510: F0F1 ATP synthase subunit alpha [K02111; EC 7.1.2.2, 7.2.2.1]
  atpD (IM697_36500): F0F1 ATP synthase subunit beta [K02112; EC 7.1.2.2, 7.2.2.1]
  IM697_36505: F0F1 ATP synthase subunit gamma [K02115]
  ctaD (IM697_11090): cytochrome c oxidase subunit I [K02274; EC 7.1.1.9]
  ctaD (IM697_20820): cytochrome c oxidase subunit I [K02274; EC 7.1.1.9]
  ctaD (IM697_26215): cytochrome c oxidase subunit I [K02274; EC 7.1.1.9]
  ctaD (IM697_28210): cytochrome c oxidase subunit I [K02274; EC 7.1.1.9]
  coxB (IM697_11085): cytochrome c oxidase subunit II [K02275; EC 7.1.1.9]
  IM697_11110: heme-copper oxidase subunit III [K02276; EC 7.1.1.9]
  nagB (IM697_37420): glucosamine-6-phosphate deaminase [K02564; EC 3.5.99.6]
  IM697_11440: penicillin-binding protein 2 [K03587; EC 3.4.16.4]
  IM697_02625: NAD(P)\/FAD-dependent oxidoreductase [K03885; EC 1.6.5.9]
  IM697_05510: NAD(P)\/FAD-dependent oxidoreductase [K03885; EC 1.6.5.9]
  IM697_25540: NAD(P)\/FAD-dependent oxidoreductase [K03885; EC 1.6.5.9]
  IM697_30110: FAD-dependent oxidoreductase [K03885; EC 1.6.5.9]
  IM697_11115: c-type cytochrome [K03889; EC 7.1.1.8]
  IM697_11120: Rieske (2Fe-2S) protein [K03890; EC 7.1.1.8]
  IM697_11125: cytochrome bc complex cytochrome b subunit [K03891; EC 7.1.1.8]
  IM697_11800: cytochrome bc complex cytochrome b subunit [K03891; EC 7.1.1.8]
  IM697_20605: ubiquinol-cytochrome c reductase cytochrome b subunit [K03891; EC 7.1.1.8]
  IM697_26205: ubiquinol-cytochrome c reductase cytochrome b subunit [K03891; EC 7.1.1.8]
  IM697_00975: penicillin-binding protein 2 [K05364]
  IM697_38605: penicillin-binding protein [K05366; EC 2.4.99.28, 3.4.16.4]
  mrdA (IM697_08135): penicillin-binding protein 2 [K05515; EC 3.4.16.4]
  IM697_00760: D-alanyl-D-alanine carboxypeptidase [K07258; EC 3.4.16.4]
  IM697_04650: D-alanyl-D-alanine carboxypeptidase [K07258; EC 3.4.16.4]
  IM697_39680: D-alanyl-D-alanine carboxypeptidase [K07258; EC 3.4.16.4]
  dacB (IM697_06190): D-alanyl-D-alanine carboxypeptidase\/D-alanyl-D-alanine-endopeptidase [K07259; EC 3.4.16.4, 3.4.21.-]
  dacB (IM697_42200): D-alanyl-D-alanine carboxypeptidase\/D-alanyl-D-alanine-endopeptidase [K07259; EC 3.4.16.4, 3.4.21.-]
  IM697_16495: peptidase M15 [K07260; EC 3.4.17.14]
  IM697_29595: SidA\/IucD\/PvdA family monooxygenase [K10531; EC 1.14.13.195, 1.14.13.196]
  IM697_11095: cytochrome c oxidase subunit 4 [K27109; EC 7.1.1.9]

## Modules complete in this genome
  Valine/isoleucine biosynthesis, pyruvate => valine / 2-oxobutanoate => isoleucine (M00019)
  Serine biosynthesis, glycerate-3P => serine (M00020)
  Cysteine biosynthesis, serine => cysteine (M00021)
  GABA (gamma-Aminobutyrate) shunt (M00027)
  C10-C20 isoprenoid biosynthesis, bacteria (M00364)
  C10-C20 isoprenoid biosynthesis, archaea (M00365)
  Histidine biosynthesis, PRPP => histidine (M00026)
  Ornithine biosynthesis, glutamate => ornithine (M00028)
  Methionine degradation (M00035)
  De novo purine biosynthesis, PRPP + glutamine => IMP (M00048)
  Adenine ribonucleotide biosynthesis, IMP => ADP,ATP (M00049)
  Guanine ribonucleotide biosynthesis, IMP => GDP,GTP (M00050)
  Pyrimidine ribonucleotide biosynthesis, UMP => UDP/UTP,CDP/CTP (M00052)
  Polyamine biosynthesis, arginine => ornithine => putrescine (M00134)
  Ectoine biosynthesis, aspartate => ectoine (M00033)
  Deoxyribonucleotide biosynthesis, ADP/GDP/CDP/UDP => dATP/dGTP/dCTP/dUTP (M00053)
  beta-Oxidation, acyl-CoA synthesis (M00086)
  GABA biosynthesis, eukaryotes, putrescine => GABA (M00135)
  Cysteine biosynthesis, homocysteine + serine => cysteine (M00338)
  NADH:quinone oxidoreductase, prokaryotes (M00144)
  Succinate dehydrogenase, prokaryotes (M00149)
  Citrate cycle, first carbon oxidation, oxaloacetate => 2-oxoglutarate (M00010)
  Citrate cycle, second carbon oxidation, 2-oxoglutarate => oxaloacetate (M00011)
  Glycolysis, core module involving three-carbon compounds (M00002)
  Gluconeogenesis, oxaloacetate => fructose-6P (M00003)
  Pentose phosphate pathway (Pentose phosphate cycle) (M00004)
  PRPP biosynthesis, ribose-5P => PRPP (M00005)
  Pentose phosphate pathway, oxidative phase, glucose-6P => ribulose-5P (M00006)
  Glycolysis (Embden-Meyerhof pathway), glucose => pyruvate (M00001)
  NAD biosynthesis, aspartate => quinolinate => NAD (M00115)
  Pantothenate biosynthesis, valine/L-aspartate => pantothenate (M00119)
  Pentose phosphate pathway, non-oxidative phase, fructose-6P => ribose-5P (M00007)
  Citrate cycle (TCA cycle, Krebs cycle) (M00009)
  Proline biosynthesis, glutamate => proline (M00015)
  Lysine biosynthesis, succinyl-DAP pathway, aspartate => lysine (M00016)
  Threonine biosynthesis, aspartate => homoserine => threonine (M00018)
  Coenzyme A biosynthesis, pantothenate => CoA (M00120)
  Heme biosynthesis, plants and bacteria, glutamate => heme (M00121)
  Cobalamin biosynthesis, cobyrinate a,c-diamide => cobalamin (M00122)
  Biotin biosynthesis, pimeloyl-ACP/CoA => biotin (M00123)
  C5 isoprenoid biosynthesis, non-mevalonate pathway (M00096)
  Propanoyl-CoA metabolism, propanoyl-CoA => succinyl-CoA (M00741)
  Assimilatory sulfate reduction, sulfate => H2S (M00176)
  Purine degradation, xanthine => urea (M00546)
  Cytochrome bc1 complex respiratory unit (M00151)
  Cytochrome c oxidase, prokaryotes (M00155)
  Betaine biosynthesis, choline => betaine (M00555)
  Glycine cleavage system (M00621)
  Galactose degradation, Leloir pathway, galactose => alpha-D-glucose-1P (M00632)
  UDP-Gal biosynthesis, Gal => UDP-Gal (M00554)
  Dissimilatory nitrate reduction, nitrate => ammonia (M00530)
  Isoleucine biosynthesis, threonine => 2-oxobutanoate => isoleucine (M00570)
  F-type ATPase, prokaryotes and chloroplasts (M00157)
  Phosphate acetyltransferase-acetate kinase pathway, acetyl-CoA => acetate (M00579)
  Leucine biosynthesis, 2-oxoisovalerate => 2-oxoisocaproate (M00432)
  CAM (Crassulacean acid metabolism), dark (M00168)
  Pyruvate oxidation, pyruvate => acetyl-CoA (M00307)
  beta-Oxidation (M00087)
  Phosphatidylethanolamine (PE) biosynthesis, PA => PS => PE (M00093)
  Arginine biosynthesis, ornithine => arginine (M00844)
  Siroheme biosynthesis, glutamyl-tRNA => siroheme (M00846)
  dTDP-L-Rha biosynthesis, Glc-1P => dTDP-L-Rha (M00793)
  Lipoic acid biosynthesis, plants and bacteria, octanoyl-ACP => dihydrolipoyl-E2/H (M00881)
  Pyrimidine deoxyribonucleotide biosynthesis, UDP => dTTP (M00938)
  Proline degradation, proline => glutamate (M00970)
  Proline metabolism (M00972)
  Heme biosynthesis, bacteria, glutamyl-tRNA => coproporphyrin III => heme (M00926)
  UDP-GlcNAc biosynthesis, prokaryotes, Fru-6P => UDP-GlcNAc (M00909)
  Adenine ribonucleotide degradation, AMP => Urate (M00958)
  Pyridoxal phosphate biosynthesis, R5P + glyceraldehyde-3P + glutamine => pyridoxal-P (M00916)
  Menaquinone biosynthesis, futalosine pathway (M00930)
  UDP-MurNAc biosynthesis, Fru-6P => UDP-MurNAc (M00995)
  Ornithine-ammonia cycle (M00978)
  GDP-Man biosynthesis, Fru-6P => GDP-Man (M01000)
